One subsystem of iANig1029 (ZenglerLab/AspergillusGEM), a genome-scale metabolic model of an organism or community that the file does not name: 11 reactions and 21 genes.

1. Se-Adenosylselenohomocysteine hydrolase, EC 3.3.1.1
   H2O + Se-Adenosylselenohomocysteine <-> Adenosine + H+ + Selenohomocysteine  (_c)
   Genes: ANiger1015_6792 or ANiger1015_239

2. selenocysteine---tRNA ligase, EC 6.1.1.11
   ATP + L-Serine + tRNA(Sec) -> AMP + H+ + Diphosphate + L-Seryl-tRNA(Sec)  (_m)
   Genes: ANiger1015_6111 or ANiger1015_6989

3. Selenite:ferredoxin oxidoreductase, cytosol, EC 1.8.7.1
   6 H+ + 6 Reduced ferredoxin + Selenite -> 3 H2O + Selenide + 6 Oxidized ferredoxin  (_c)
   Genes: ANiger1015_4674 or ANiger1015_11504 or ANiger1015_3213

4. O3-Acetyl-L-serine acetate-lyase (adding hydrogen sulfide), cytosol, EC 2.5.1.47
   O-Acetyl-L-serine + Selenide <-> Acetate + 2 H+ + Selenocysteine  (_c)
   Genes: ANiger1015_7688 or ANiger1015_8479 or ANiger1015_3243 or ANiger1015_4304 or ANiger1015_6729 or ANiger1015_6282

5. O-Acetylhomoserine succinate-lyase (adding cysteine), cytosol, EC 2.5.1.48
   O Acetyl L homoserine + Selenocysteine -> Acetate + Selenocystathionine  (_c)
   Genes: ANiger1015_7769 and ANiger1015_6689

6. Selenocystathionine L-homocysteine-lyase (deaminating), cytosol, EC 4.4.1.8
   H2O + Selenocystathionine -> H+ + Ammonium + Pyruvate + Selenohomocysteine  (_c)
   Genes: ANiger1015_10870 or ANiger1015_8729 or ANiger1015_967 or ANiger1015_1051

7. O-Phosphorylhomoserine succinate-lyase (adding cysteine), cytosol, EC 2.5.1
   H+ + O-Phospho-L-homoserine + Selenocysteine -> Phosphate + Selenocystathionine  (_c)
   Genes: ANiger1015_7769 or ANiger1015_6689

8. O-Succinyl-L-homoserine succinate-lyase (adding cysteine), cytosol, EC 2.5.1.48
   O-Succinyl-L-homoserine + Selenocysteine -> Succinate + Selenocystathionine  (_c)
   Genes: ANiger1015_7769 or ANiger1015_2385

9. Selenite:ferredoxin oxidoreductase, mitochondria, EC 1.8.7.1
   6 H+ + 6 Reduced ferredoxin + Selenite -> 3 H2O + Selenide + 6 Oxidized ferredoxin  (_m)
   Genes: ANiger1015_4674 or ANiger1015_11504 or ANiger1015_3213

10. O3-Acetyl-L-serine acetate-lyase (adding hydrogen sulfide), mitochondria, EC 2.5.1.47
   O-Acetyl-L-serine + Selenide <-> Acetate + 2 H+ + Selenocysteine  (_m)
   Genes: ANiger1015_7688 or ANiger1015_8479 or ANiger1015_3243 or ANiger1015_4304 or ANiger1015_6729 or ANiger1015_6282

11. sulfite oxidase, mitochondria, EC 1.8.3.1
   H2O + O2 + HSO3 -> H+ + Hydrogen peroxide + Sulfate  (_m)
   Genes: ANiger1015_5236

Subsystem: Sulfur Metabolism